One subsystem of AGORA2 Salmonella enterica subsp enterica serovar Newport str JS09102, a genome-scale metabolic model of Salmonella enterica subsp enterica serovar Newport str JS09102, version 2.01: 437 reactions (part 1 of 2).

1. (S)-propane-1,2-diol diffusion extracellular to periplasm
   (S)-propane-1,2-diol [extracellular space] <-> (S)-propane-1,2-diol [periplasm]

2. S-Propane-1,2-diol facilitated transport, periplasmatic
   (S)-propane-1,2-diol [periplasm] <-> (S)-propane-1,2-diol [cytosol]

3. 1,5-Diaminopentane diffusion extracellular to periplasm
   1,5-Diaminopentane [extracellular space] <-> 1,5-Diaminopentane [periplasm]

4. Lysine/Cadaverine antiporter, periplasmatic
   1,5-Diaminopentane [cytosol] + H+ [periplasm] + L-lysine [periplasm] <-> 1,5-Diaminopentane [periplasm] + H+ [cytosol] + L-lysine [cytosol]

5. L-lysine reversible transport via proton symport, periplasmatic
   H+ [periplasm] + L-lysine [periplasm] <-> H+ [cytosol] + L-lysine [cytosol]

6. L-lysine transport out via proton antiport (cytoplasm to extracellular), periplasmatic
   H+ [periplasm] + L-lysine [cytosol] -> H+ [cytosol] + L-lysine [periplasm]

7. L-lysine diffusion extracellular to periplasm
   L-lysine [extracellular space] <-> L-lysine [periplasm]

8. 1,5-Diaminopentane (cadaverine) export, periplasmatic
   1,5-Diaminopentane [cytosol] -> 1,5-Diaminopentane [periplasm]

9. 2-Dehydro-3-deoxy-D-gluconate diffusion extracellular to periplasm
   2-Dehydro-3-deoxy-D-gluconate [extracellular space] <-> 2-Dehydro-3-deoxy-D-gluconate [periplasm]

10. 2-dehydro-3-deoxy-D-gluconate transport via proton symport, reversible, periplasmatic
   2-Dehydro-3-deoxy-D-gluconate [periplasm] + H+ [periplasm] <-> 2-Dehydro-3-deoxy-D-gluconate [cytosol] + H+ [cytosol]

11. 2-Demethylmenaquinone 8 diffusion extracellular to periplasm
   2-Demethylmenaquinone 8 [extracellular space] <-> 2-Demethylmenaquinone 8 [periplasm]

12. 2-Demethylmenaquinone 8 uptake via ABC transporter, periplasmatic
   2-Demethylmenaquinone 8 [periplasm] + ATP [cytosol] + H2O [cytosol] -> 2-Demethylmenaquinone 8 [cytosol] + ADP [cytosol] + H+ [cytosol] + phosphate [cytosol]

13. (3,4-dihydroxyphenyl)acetate diffusion extracellular to periplasm
   (3,4-dihydroxyphenyl)acetate [extracellular space] <-> (3,4-dihydroxyphenyl)acetate [periplasm]

14. (3,4-dihydroxyphenyl)acetate transport in via proton symport reversible, periplasmatic
   (3,4-dihydroxyphenyl)acetate [periplasm] + H+ [periplasm] <-> (3,4-dihydroxyphenyl)acetate [cytosol] + H+ [cytosol]

15. L-dopa diffusion extracellular to periplasm
   L-dopa [extracellular space] <-> L-dopa [periplasm]

16. L-Dopa/Dopamine antiport, periplasmatic
   L-dopa [periplasm] + Dopamine [cytosol] <-> L-dopa [cytosol] + Dopamine [periplasm]

17. Dopamine diffusion extracellular to periplasm
   Dopamine [extracellular space] <-> Dopamine [periplasm]

18. 4-Aminobutanoate diffusion extracellular to periplasm
   4-Aminobutanoate [extracellular space] <-> 4-Aminobutanoate [periplasm]

19. Transport of 4-Aminobutyrate  via Proton Symport, Reversible, periplasmatic
   4-Aminobutanoate [periplasm] + H+ [periplasm] <-> 4-Aminobutanoate [cytosol] + H+ [cytosol]

20. 5-aminosalicylic acid (Mesalamine) diffusion extracellular to periplasm
   5-Aminosalicylic Acid (Mesalamine) [extracellular space] <-> 5-Aminosalicylic Acid (Mesalamine) [periplasm]

21. 5-aminosalicylic acid permease, periplasmatic
   5-Aminosalicylic Acid (Mesalamine) [periplasm] <-> 5-Aminosalicylic Acid (Mesalamine) [cytosol]

22. 5-Fluorouracil diffusion extracellular to periplasm
   5-Fluorouracil [extracellular space] <-> 5-Fluorouracil [periplasm]

23. 5-Fluorouracil transport via Faciliated Diffusion, periplasmatic
   5-Fluorouracil [periplasm] <-> 5-Fluorouracil [cytosol]

24. 7-Aminoclonazepam diffusion extracellular to periplasm
   7-Aminoclonazepam [extracellular space] <-> 7-Aminoclonazepam [periplasm]

25. N-Acetyl-5-Aminosalicylic Acid permease, periplasmatic
   N-Acetyl-5-Aminosalicylic Acid [cytosol] <-> N-Acetyl-5-Aminosalicylic Acid [periplasm]

26. N-Acetyl-5-Aminosalicylic Acid diffusion extracellular to periplasm
   N-Acetyl-5-Aminosalicylic Acid [extracellular space] <-> N-Acetyl-5-Aminosalicylic Acid [periplasm]

27. acetaldehyde diffusion extracellular to periplasm
   Acetaldehyde [extracellular space] <-> Acetaldehyde [periplasm]

28. Acetaldehyde Reversible Transport, periplasmatic
   Acetaldehyde [periplasm] <-> Acetaldehyde [cytosol]

29. N-acetyl-D-glucosamine diffusion extracellular to periplasm
   N-acetyl-D-glucosamine [extracellular space] <-> N-acetyl-D-glucosamine [periplasm]

30. N-acetylglucosamine transport via proton symport irreversible, periplasmatic
   N-acetyl-D-glucosamine [periplasm] + H+ [periplasm] -> N-acetyl-D-glucosamine [cytosol] + H+ [cytosol]

31. N-Acetyl-D-glucosamine transport via PEP:Pyr PTS, periplasmatic
   N-acetyl-D-glucosamine [periplasm] + Phosphoenolpyruvate [cytosol] -> N-acetyl-D-glucosamine 6-phosphate(2-) [cytosol] + Pyruvate [cytosol]

32. Transport of Pyruvate Reversible via Proton Symport, periplasmatic
   H+ [periplasm] + Pyruvate [periplasm] <-> H+ [cytosol] + Pyruvate [cytosol]

33. N-Acetylisoniazid permease, periplasmatic
   N-Acetylisoniazid [cytosol] <-> N-Acetylisoniazid [periplasm]

34. N-Acetylisoniazid diffusion extracellular to periplasm
   N-Acetylisoniazid [extracellular space] <-> N-Acetylisoniazid [periplasm]

35. N-acetylneuraminate diffusion extracellular to periplasm
   N-acetylneuraminate [extracellular space] <-> N-acetylneuraminate [periplasm]

36. N-acetylneuraminic acid uptake via ABC transporter, periplasmatic
   N-acetylneuraminate [periplasm] + ATP [cytosol] + H2O [cytosol] -> N-acetylneuraminate [cytosol] + ADP [cytosol] + H+ [cytosol] + phosphate [cytosol]

37. acetate diffusion extracellular to periplasm
   Acetate [extracellular space] <-> Acetate [periplasm]

38. acetate transporter, periplasmatic
   Acetate [periplasm] <-> Acetate [cytosol]

39. Adenine diffusion extracellular to periplasm
   Adenine [extracellular space] <-> Adenine [periplasm]

40. Adenosine diffusion extracellular to periplasm
   Adenosine [extracellular space] <-> Adenosine [periplasm]

41. Adenosine Transport Cnt3, periplasmatic
   Adenosine [periplasm] + H+ [periplasm] <-> Adenosine [cytosol] + H+ [cytosol]

42. Adenosylcobalamin diffusion extracellular to periplasm
   Adenosylcobalamin [extracellular space] <-> Adenosylcobalamin [periplasm]

43. Adenosylcobalamin transport via ABC system, periplasmatic
   Adenosylcobalamin [periplasm] + ATP [cytosol] + H2O [cytosol] -> Adenosylcobalamin [cytosol] + ADP [cytosol] + H+ [cytosol] + phosphate [cytosol]

44. Release of B12 by SIMPle Diffusion, periplasmatic
   Adenosylcobalamin [cytosol] -> Adenosylcobalamin [periplasm]

45. 2-Oxoglutarate diffusion extracellular to periplasm
   2-Oxoglutarate [extracellular space] <-> 2-Oxoglutarate [periplasm]

46. 2-oxoglutarate reversible transport via symport, periplasmatic
   2-Oxoglutarate [periplasm] + H+ [periplasm] <-> 2-Oxoglutarate [cytosol] + H+ [cytosol]

47. L-alanyl-L-aspartate diffusion extracellular to periplasm
   L-alanyl-L-aspartate [extracellular space] <-> L-alanyl-L-aspartate [periplasm]

48. L-alanyl-L-aspartate transport via ABC system, periplasmatic
   L-alanyl-L-aspartate [periplasm] + ATP [cytosol] + H2O [cytosol] -> ADP [cytosol] + L-alanyl-L-aspartate [cytosol] + H+ [cytosol] + phosphate [cytosol]

49. L-alanyl-L-glutamine diffusion extracellular to periplasm
   L-alanyl-L-glutamine [extracellular space] <-> L-alanyl-L-glutamine [periplasm]

50. L-alanyl-L-glutamine transport via ABC system, periplasmatic
   L-alanyl-L-glutamine [periplasm] + ATP [cytosol] + H2O [cytosol] -> ADP [cytosol] + L-alanyl-L-glutamine [cytosol] + H+ [cytosol] + phosphate [cytosol]

51. L-alanyl-L-glutamate diffusion extracellular to periplasm
   L-alanyl-L-glutamate [extracellular space] <-> L-alanyl-L-glutamate [periplasm]

52. L-alanyl-L-glutamate transport via ABC system, periplasmatic
   L-alanyl-L-glutamate [periplasm] + ATP [cytosol] + H2O [cytosol] -> ADP [cytosol] + L-alanyl-L-glutamate [cytosol] + H+ [cytosol] + phosphate [cytosol]

53. L-alanylglycine diffusion extracellular to periplasm
   L-alanylglycine [extracellular space] <-> L-alanylglycine [periplasm]

54. L-alanylglycine transport via ABC system, periplasmatic
   L-alanylglycine [periplasm] + ATP [cytosol] + H2O [cytosol] -> ADP [cytosol] + L-alanylglycine [cytosol] + H+ [cytosol] + phosphate [cytosol]

55. L-alanyl-L-histidine diffusion extracellular to periplasm
   L-alanyl-L-histidine [extracellular space] <-> L-alanyl-L-histidine [periplasm]

56. L-alanyl-L-histidine transport via ABC system, periplasmatic
   L-alanyl-L-histidine [periplasm] + ATP [cytosol] + H2O [cytosol] -> ADP [cytosol] + L-alanyl-L-histidine [cytosol] + H+ [cytosol] + phosphate [cytosol]

57. L-alanyl-L-leucine diffusion extracellular to periplasm
   L-alanyl-L-leucine [extracellular space] <-> L-alanyl-L-leucine [periplasm]

58. L-alanyl-L-leucine transport via ABC system, periplasmatic
   L-alanyl-L-leucine [periplasm] + ATP [cytosol] + H2O [cytosol] -> ADP [cytosol] + L-alanyl-L-leucine [cytosol] + H+ [cytosol] + phosphate [cytosol]

59. L-alanyl-L-threonine diffusion extracellular to periplasm
   L-alanyl-L-threonine [extracellular space] <-> L-alanyl-L-threonine [periplasm]

60. L-alanyl-L-threonine transport via ABC system, periplasmatic
   L-alanyl-L-threonine [periplasm] + ATP [cytosol] + H2O [cytosol] -> ADP [cytosol] + L-alanyl-L-threonine [cytosol] + H+ [cytosol] + phosphate [cytosol]

61. D-alanine diffusion extracellular to periplasm
   D-alanine [extracellular space] <-> D-alanine [periplasm]

62. D-Alanine Transport via Proton Symport, periplasmatic
   D-alanine [periplasm] + H+ [periplasm] <-> D-alanine [cytosol] + H+ [cytosol]

63. L-alanine diffusion extracellular to periplasm
   L-alanine [extracellular space] <-> L-alanine [periplasm]

64. Transport of Alanine via Pat4, periplasmatic
   L-alanine [periplasm] <-> L-alanine [cytosol]

65. L-alanine transport in via proton symport, periplasmatic
   L-alanine [periplasm] + H+ [periplasm] -> L-alanine [cytosol] + H+ [cytosol]

66. Allantoin diffusion extracellular to periplasm
   Allantoin [extracellular space] <-> Allantoin [periplasm]

67. Allatoin transport in via proton symport, periplasmatic
   Allantoin [periplasm] + H+ [periplasm] <-> Allantoin [cytosol] + H+ [cytosol]

68. 7-Amino Nitrozepam diffusion extracellular to periplasm
   7-Amino Nitrozepam [extracellular space] <-> 7-Amino Nitrozepam [periplasm]

69. Arabinotriose diffusion extracellular to periplasm
   Arabinotriose [extracellular space] <-> Arabinotriose [periplasm]

70. D-Arabinose diffusion extracellular to periplasm
   D-Arabinose [extracellular space] <-> D-Arabinose [periplasm]

71. D-Arabinose transport via proton symport, periplasmatic
   D-Arabinose [periplasm] + H+ [periplasm] <-> D-Arabinose [cytosol] + H+ [cytosol]

72. L-arabinose diffusion extracellular to periplasm
   L-arabinose [extracellular space] <-> L-arabinose [periplasm]

73. L-arabinose transport via ABC system, periplasmatic, EC 3.6.3.17
   L-arabinose [periplasm] + ATP [cytosol] + H2O [cytosol] -> ADP [cytosol] + L-arabinose [cytosol] + H+ [cytosol] + phosphate [cytosol]

74. Arbutin diffusion extracellular to periplasm
   Arbutin [extracellular space] <-> Arbutin [periplasm]

75. arbutin transport via PEP:Pyr PTS, periplasmatic
   Arbutin [periplasm] + Phosphoenolpyruvate [cytosol] -> Arbutin 6-phosphate [cytosol] + Pyruvate [cytosol]

76. L-arginine diffusion extracellular to periplasm
   L-arginine [extracellular space] <-> L-arginine [periplasm]

77. Y+Lat2 Utilized Transport, periplasmatic
   L-arginine [periplasm] + Ornithine [cytosol] <-> L-arginine [cytosol] + Ornithine [periplasm]

78. ornithine transport via ABC system, periplasmatic, EC 3.6.3.21
   ATP [cytosol] + H2O [cytosol] + Ornithine [periplasm] -> ADP [cytosol] + H+ [cytosol] + Ornithine [cytosol] + phosphate [cytosol]

79. orntithine reversible transport in via proton symport, periplasmatic
   H+ [periplasm] + Ornithine [periplasm] <-> H+ [cytosol] + Ornithine [cytosol]

80. putrescine/ornithine antiporter, periplasmatic
   Ornithine [cytosol] + Putrescine [periplasm] <-> Ornithine [periplasm] + Putrescine [cytosol]

81. Ornithine diffusion extracellular to periplasm
   Ornithine [extracellular space] <-> Ornithine [periplasm]

82. L-aspartate diffusion extracellular to periplasm
   L-aspartate [extracellular space] <-> L-aspartate [periplasm]

83. L-aspartate transport via ABC system, periplasmatic, EC 3.6.3.21
   L-aspartate [periplasm] + ATP [cytosol] + H2O [cytosol] -> ADP [cytosol] + L-aspartate [cytosol] + H+ [cytosol] + phosphate [cytosol]

84. Aspartate transport via proton symport (2 H) irreversible, periplasmatic
   L-aspartate [periplasm] + 2 H+ [periplasm] -> L-aspartate [cytosol] + 2 H+ [cytosol]

85. L-asparate transport via proton symport (3 H), periplasmatic
   L-aspartate [periplasm] + 3 H+ [periplasm] -> L-aspartate [cytosol] + 3 H+ [cytosol]

86. (R)-3-hydroxybutyrate diffusion extracellular to periplasm
   (R)-3-hydroxybutyrate [extracellular space] <-> (R)-3-hydroxybutyrate [periplasm]

87. Transport of (R)-3-hydroxybutanoate [extraorganism-cytosol](passive), periplasmatic
   (R)-3-hydroxybutyrate [periplasm] <-> (R)-3-hydroxybutyrate [cytosol]

88. Benzamide transport via proton symport, periplasm
   Benzamide [periplasm] + H+ [periplasm] <-> Benzamide [cytosol] + H+ [cytosol]

89. beta-glucuronidase reaction product export Benzoate, periplasmatic
   benzoate [cytosol] -> benzoate [periplasm]

90. benzoate diffusion extracellular to periplasm
   benzoate [extracellular space] <-> benzoate [periplasm]

91. chenodeoxycholate diffusion extracellular to periplasm
   chenodeoxycholate [extracellular space] <-> chenodeoxycholate [periplasm]

92. calcium(2+) diffusion extracellular to periplasm, EC 3.6.3.8
   calcium(2+) [extracellular space] <-> calcium(2+) [periplasm]

93. Calcium transport via proton antiport, irreversible, periplasmatic
   calcium(2+) [periplasm] + H+ [cytosol] -> calcium(2+) [cytosol] + H+ [periplasm]

94. Cob(I)alamin diffusion extracellular to periplasm
   Cob(I)alamin [extracellular space] <-> Cob(I)alamin [periplasm]

95. Cob(1)alamin transport via ABC system, periplasmatic, EC 3.6.3.33
   ATP [cytosol] + Cob(I)alamin [periplasm] + H2O [cytosol] -> ADP [cytosol] + Cob(I)alamin [cytosol] + H+ [cytosol] + phosphate [cytosol]

96. Cobalamin secretion, periplasmatic
   Cob(I)alamin [cytosol] -> Cob(I)alamin [periplasm]

97. Cob(II)alamin diffusion extracellular to periplasm
   Cob(II)alamin [extracellular space] <-> Cob(II)alamin [periplasm]

98. Cob(II)alamin transport via ABC system, periplasmatic
   ATP [cytosol] + Cob(II)alamin [periplasm] + H2O [cytosol] -> ADP [cytosol] + Cob(II)alamin [cytosol] + H+ [cytosol] + phosphate [cytosol]

99. cadmium transport out via ABC system, periplasmatic
   ATP [cytosol] + Cadmium [cytosol] + H2O [cytosol] -> ADP [cytosol] + Cadmium [periplasm] + H+ [cytosol] + phosphate [cytosol]

100. Cadmium diffusion extracellular to periplasm
   Cadmium [extracellular space] <-> Cadmium [periplasm]

101. L-cysteinylglycine diffusion extracellular to periplasm
   L-cysteinylglycine [extracellular space] <-> L-cysteinylglycine [periplasm]

102. L-cysteinylglycine transport via ABC system, periplasmatic
   ATP [cytosol] + L-cysteinylglycine [periplasm] + H2O [cytosol] -> ADP [cytosol] + L-cysteinylglycine [cytosol] + H+ [cytosol] + phosphate [cytosol]

103. Chloramphenicol diffusion extracellular to periplasm
   Chloramphenicol [extracellular space] <-> Chloramphenicol [periplasm]

104. Cholate diffusion extracellular to periplasm
   Cholate [extracellular space] <-> Cholate [periplasm]

105. Citrate diffusion extracellular to periplasm
   Citrate [extracellular space] <-> Citrate [periplasm]

106. citrate transport in via proton symport, periplasmatic
   Citrate [periplasm] + H+ [periplasm] -> Citrate [cytosol] + H+ [cytosol]

107. Citrate transport via succinate antiport, periplasmatic
   Citrate [periplasm] + Succinate [cytosol] <-> Citrate [cytosol] + Succinate [periplasm]

108. succinate transport via proton symport (2 H), periplasmatic
   2 H+ [periplasm] + Succinate [periplasm] -> 2 H+ [cytosol] + Succinate [cytosol]

109. Succinate transport via diffusion, periplasmatic
   Succinate [cytosol] <-> Succinate [periplasm]

110. Succintate transport via proton symport (3 H), periplasmatic
   3 H+ [periplasm] + Succinate [periplasm] -> 3 H+ [cytosol] + Succinate [cytosol]

111. Succinate diffusion extracellular to periplasm
   Succinate [extracellular space] <-> Succinate [periplasm]

112. Chloride diffusion extracellular to periplasm
   Chloride [extracellular space] <-> Chloride [periplasm]

113. Major Facilitator(MFS) TCDB:2.A.1.14.6, periplasmatic
   Chloride [periplasm] <-> Chloride [cytosol]

114. carbon dioxide diffusion extracellular to periplasm
   CO2 [extracellular space] <-> CO2 [periplasm]

115. CO2 Transporter via Diffusion, periplasmatic
   CO2 [periplasm] <-> CO2 [cytosol]

116. Co2+ diffusion extracellular to periplasm
   Co2+ [extracellular space] <-> Co2+ [periplasm]

117. cobalt transport in/out via permease (no H+), periplasmatic
   Co2+ [cytosol] <-> Co2+ [periplasm]

118. L-Carnitine diffusion extracellular to periplasm
   L-Carnitine [extracellular space] <-> L-Carnitine [periplasm]

119. Carnitine/butyrobetaine antiporter, periplasmatic
   L-Carnitine [periplasm] + gamma-butyrobetaine [cytosol] <-> L-Carnitine [cytosol] + gamma-butyrobetaine [periplasm]

120. gamma-butyrobetaine diffusion extracellular to periplasm
   gamma-butyrobetaine [extracellular space] <-> gamma-butyrobetaine [periplasm]

121. cytosine diffusion extracellular to periplasm
   cytosine [extracellular space] <-> cytosine [periplasm]

122. cytosine transport in via proton symport, periplasmatic
   cytosine [periplasm] + H+ [periplasm] -> cytosine [cytosol] + H+ [cytosol]

123. crotonobetaine diffusion extracellular to periplasm
   crotonobetaine [extracellular space] <-> crotonobetaine [periplasm]

124. Crotonobetaine transport, periplasmatic
   crotonobetaine [cytosol] -> crotonobetaine [periplasm]

125. Cu2+ diffusion extracellular to periplasm
   Cu2+ [extracellular space] <-> Cu2+ [periplasm]

126. Copper transport via ABC system, periplasmatic
   ATP [cytosol] + Cu2+ [periplasm] + H2O [cytosol] -> ADP [cytosol] + Cu2+ [cytosol] + H+ [cytosol] + phosphate [cytosol]

127. Copper export via ATPase, periplasmatic
   ATP [cytosol] + Cu2+ [cytosol] + H2O [cytosol] -> ADP [cytosol] + Cu2+ [periplasm] + H+ [cytosol] + phosphate [cytosol]

128. L-cysteine diffusion extracellular to periplasm
   L-cysteine [extracellular space] <-> L-cysteine [periplasm]

129. L-cysteine reversible transport via proton symport, periplasmatic
   L-cysteine [periplasm] + H+ [periplasm] <-> L-cysteine [cytosol] + H+ [cytosol]

130. Cytidine diffusion extracellular to periplasm
   Cytidine [extracellular space] <-> Cytidine [periplasm]

131. Cytidine Transport in via Proton Symport, Reversible, periplasmatic
   Cytidine [periplasm] + H+ [periplasm] <-> Cytidine [cytosol] + H+ [cytosol]

132. Clonazepam diffusion extracellular to periplasm
   Clonazepam [extracellular space] <-> Clonazepam [periplasm]

133. 2-deoxyadenosine diffusion extracellular to periplasm
   2-deoxyadenosine [extracellular space] <-> 2-deoxyadenosine [periplasm]

134. deoxyadenosine transport in via proton symport reversible, periplasmatic
   2-deoxyadenosine [periplasm] + H+ [periplasm] <-> 2-deoxyadenosine [cytosol] + H+ [cytosol]

135. deoxycholic acid diffusion extracellular to periplasm
   deoxycholic acid [extracellular space] <-> deoxycholic acid [periplasm]

136. Deoxycytidine diffusion extracellular to periplasm
   Deoxycytidine [extracellular space] <-> Deoxycytidine [periplasm]

137. deoxycytidine transport in via proton symport reversible, periplasmatic
   Deoxycytidine [periplasm] + H+ [periplasm] <-> Deoxycytidine [cytosol] + H+ [cytosol]

138. Gemcitabine diffusion extracellular to periplasm
   Gemcitabine [extracellular space] <-> Gemcitabine [periplasm]

139. Cytidine Deaminase (Gemcitabine), periplasmatic
   Gemcitabine + H2O + H+ -> 2,2-Difluorodeoxyuridine + Ammonium  (periplasm)

140. 2,2-Difluorodeoxyuridine diffusion extracellular to periplasm
   2,2-Difluorodeoxyuridine [extracellular space] <-> 2,2-Difluorodeoxyuridine [periplasm]

141. glycochenodeoxycholate diffusion extracellular to periplasm
   glycochenodeoxycholate [extracellular space] <-> glycochenodeoxycholate [periplasm]

142. Deoxyguanosine diffusion extracellular to periplasm
   Deoxyguanosine [extracellular space] <-> Deoxyguanosine [periplasm]

143. deoxyguanosine transport in via proton symport, periplasmatic
   Deoxyguanosine [periplasm] + H+ [periplasm] -> Deoxyguanosine [cytosol] + H+ [cytosol]

144. 5,6-Dihydro-5-fluorouracil diffusion extracellular to periplasm
   5,6-Dihydro-5-fluorouracil [extracellular space] <-> 5,6-Dihydro-5-fluorouracil [periplasm]

145. 5,6-Dihydro 5-Fluoro Uracil Transport via Faciliated Diffusion, periplasmatic
   5,6-Dihydro-5-fluorouracil [periplasm] <-> 5,6-Dihydro-5-fluorouracil [cytosol]

146. Deoxyinosine diffusion extracellular to periplasm
   Deoxyinosine [extracellular space] <-> Deoxyinosine [periplasm]

147. deoxyinosine transport in via proton symport, periplasmatic
   Deoxyinosine [periplasm] + H+ [periplasm] -> Deoxyinosine [cytosol] + H+ [cytosol]

148. Dimethyl sulfoxide diffusion extracellular to periplasm
   Dimethyl sulfoxide [extracellular space] <-> Dimethyl sulfoxide [periplasm]

149. Dimethyl sulfide diffusion extracellular to periplasm
   Dimethyl sulfide [extracellular space] <-> Dimethyl sulfide [periplasm]

150. 2-deoxy-D-ribose diffusion extracellular to periplasm
   2-deoxy-D-ribose [extracellular space] <-> 2-deoxy-D-ribose [periplasm]

151. Deoxyribose transport via ABC system, periplasmatic
   ATP [cytosol] + 2-deoxy-D-ribose [periplasm] + H2O [cytosol] -> ADP [cytosol] + 2-deoxy-D-ribose [cytosol] + H+ [cytosol] + phosphate [cytosol]

152. Deoxyuridine diffusion extracellular to periplasm
   Deoxyuridine [extracellular space] <-> Deoxyuridine [periplasm]

153. deoxyuridine transport in via proton symport, periplasmatic
   Deoxyuridine [periplasm] + H+ [periplasm] -> Deoxyuridine [cytosol] + H+ [cytosol]

154. etha[c] diffusion extracellular to periplasm
   Ethanolamine [extracellular space] <-> Ethanolamine [periplasm]

155. Ethanolamine transport in via proton symport, periplasmatic
   Ethanolamine [periplasm] + H+ [periplasm] -> Ethanolamine [cytosol] + H+ [cytosol]

156. ethanol diffusion extracellular to periplasm
   Ethanol [extracellular space] <-> Ethanol [periplasm]

157. ethanol reversible transport via proton symport, periplasmatic
   Ethanol [periplasm] + H+ [periplasm] <-> Ethanol [cytosol] + H+ [cytosol]

158. 5-Fluorocytosine diffusion extracellular to periplasm
   5-Fluorocytosine [extracellular space] <-> 5-Fluorocytosine [periplasm]

159. 5-fluorocytosine transport via Faciliated Diffusion, periplasmatic
   5-Fluorocytosine [periplasm] <-> 5-Fluorocytosine [cytosol]

160. Fe2+ diffusion extracellular to periplasm
   Fe2+ [extracellular space] <-> Fe2+ [periplasm]

161. iron (II) transport via ABC system, periplasmatic
   ATP [cytosol] + Fe2+ [periplasm] + H2O [cytosol] -> ADP [cytosol] + Fe2+ [cytosol] + H+ [cytosol] + phosphate [cytosol]

162. Fe3+ diffusion extracellular to periplasm
   Fe3+ [extracellular space] <-> Fe3+ [periplasm]

163. iron (III) transport via ABC system, periplasmatic, EC 3.6.3.30
   ATP [cytosol] + Fe3+ [periplasm] + H2O [cytosol] -> ADP [cytosol] + Fe3+ [cytosol] + H+ [cytosol] + phosphate [cytosol]

164. Ferrichrome diffusion extracellular to periplasm
   Ferrichrome [extracellular space] <-> Ferrichrome [periplasm]

165. Ferrichrome transport via ABC module, periplasmatic, EC 3.6.3.34
   ATP [cytosol] + Ferrichrome [periplasm] + H2O [cytosol] -> ADP [cytosol] + Ferrichrome [cytosol] + H+ [cytosol] + phosphate [cytosol]

166. Formate diffusion extracellular to periplasm
   Formate [extracellular space] <-> Formate [periplasm]

167. formate transport in via proton symport, periplasmatic
   Formate [periplasm] + H+ [periplasm] <-> Formate [cytosol] + H+ [cytosol]

168. D-Fructose diffusion extracellular to periplasm
   D-Fructose [extracellular space] <-> D-Fructose [periplasm]

169. D-fructose transport via PEP:Pyr PTS, periplasmatic
   D-Fructose [periplasm] + Phosphoenolpyruvate [cytosol] -> D-Fructose 1-phosphate [cytosol] + Pyruvate [cytosol]

170. L-Fucose 1-phosphate diffusion extracellular to periplasm
   L-Fucose 1-phosphate [extracellular space] <-> L-Fucose 1-phosphate [periplasm]

171. Fucose 1-phosphate transport via phosphate antiport, periplasmatic
   L-Fucose 1-phosphate [periplasm] + 2 phosphate [cytosol] <-> L-Fucose 1-phosphate [cytosol] + 2 phosphate [periplasm]

172. L-fucose diffusion extracellular to periplasm
   L-fucose [extracellular space] <-> L-fucose [periplasm]

173. L-fucose transport via proton symport (2 per proton), periplasmatic
   2 L-fucose [periplasm] + H+ [periplasm] <-> 2 L-fucose [cytosol] + H+ [cytosol]

174. Fumarate diffusion extracellular to periplasm
   Fumarate [extracellular space] <-> Fumarate [periplasm]

175. Fumarate transport via proton symport (2 H), periplasmatic
   Fumarate [periplasm] + 2 H+ [periplasm] -> Fumarate [cytosol] + 2 H+ [cytosol]

176. fumarate reversible transport via symport, periplasmatic
   Fumarate [periplasm] + H+ [periplasm] <-> Fumarate [cytosol] + H+ [cytosol]

177. D-Glucose 6-phosphate diffusion extracellular to periplasm
   D-Glucose 6-phosphate [extracellular space] <-> D-Glucose 6-phosphate [periplasm]

178. Glucose-6-phosphate transport via phosphate antiport, periplasmatic
   D-Glucose 6-phosphate [periplasm] + 2 phosphate [cytosol] -> D-Glucose 6-phosphate [cytosol] + 2 phosphate [periplasm]

179. D-Galactonate diffusion extracellular to periplasm
   D-Galactonate [extracellular space] <-> D-Galactonate [periplasm]

180. D-galactonate transport via proton symport, reversible, periplasmatic
   D-Galactonate [periplasm] + H+ [periplasm] <-> D-Galactonate [cytosol] + H+ [cytosol]

181. D-Galactarate diffusion extracellular to periplasm
   D-Galactarate [extracellular space] <-> D-Galactarate [periplasm]

182. galactarate transport in via proton symport, periplasmatic
   D-Galactarate [periplasm] + H+ [periplasm] <-> D-Galactarate [cytosol] + H+ [cytosol]

183. galactitol diffusion extracellular to periplasm
   galactitol [extracellular space] <-> galactitol [periplasm]

184. Galactitol transport via PEP:Pyr PTS, periplasmatic
   galactitol [periplasm] + Phosphoenolpyruvate [cytosol] -> Galactitol 1-phosphate [cytosol] + Pyruvate [cytosol]

185. galacturonate transport in via proton symport, periplasmatic
   D-Galacturonate [cytosol] + H+ [cytosol] <-> D-Galacturonate [periplasm] + H+ [periplasm]

186. D-Galacturonate diffusion extracellular to periplasm
   D-Galacturonate [extracellular space] <-> D-Galacturonate [periplasm]

187. D-Galactose diffusion extracellular to periplasm
   D-Galactose [extracellular space] <-> D-Galactose [periplasm]

188. D-galactose transport via ABC system, periplasmatic, EC 3.6.3.17
   ATP [cytosol] + D-Galactose [periplasm] + H2O [cytosol] -> ADP [cytosol] + D-Galactose [cytosol] + H+ [cytosol] + phosphate [cytosol]

189. D-Galactose Transport via Proton Symport, periplasmatic
   D-Galactose [periplasm] + 2 H+ [periplasm] <-> D-Galactose [cytosol] + 2 H+ [cytosol]

190. D-Glucosamine diffusion extracellular to periplasm
   D-Glucosamine [extracellular space] <-> D-Glucosamine [periplasm]

191. D-glucosamine transport via PEP:Pyr PTS, periplasmatic
   D-Glucosamine [periplasm] + Phosphoenolpyruvate [cytosol] -> D-Glucosamine 6-phosphate [cytosol] + Pyruvate [cytosol]

192. glucosamine transport (proton symport), periplasmatic
   D-Glucosamine [periplasm] + H+ [periplasm] <-> D-Glucosamine [cytosol] + H+ [cytosol]

193. gamma-butyrobetaine transport, periplasmatic
   gamma-butyrobetaine [cytosol] -> gamma-butyrobetaine [periplasm]

194. Glycocholate diffusion extracellular to periplasm
   glycocholate [extracellular space] <-> glycocholate [periplasm]

195. D-gluconate diffusion extracellular to periplasm
   D-gluconate [extracellular space] <-> D-gluconate [periplasm]

196. D-gluconate transport via proton symport, reversible, periplasmatic
   D-gluconate [periplasm] + H+ [periplasm] <-> D-gluconate [cytosol] + H+ [cytosol]

197. D-glucarate(2-) diffusion extracellular to periplasm
   D-glucarate(2-) [extracellular space] <-> D-glucarate(2-) [periplasm]

198. glucarate transport in via proton symport, periplasmatic
   D-glucarate(2-) [periplasm] + H+ [periplasm] <-> D-glucarate(2-) [cytosol] + H+ [cytosol]

199. D-glucuronate diffusion extracellular to periplasm
   D-glucuronate [extracellular space] <-> D-glucuronate [periplasm]

200. glucuronate transport in via proton symport, periplasmatic
   D-glucuronate [periplasm] + H+ [periplasm] <-> D-glucuronate [cytosol] + H+ [cytosol]

201. D-glucose diffusion extracellular to periplasm
   D-glucose [extracellular space] <-> D-glucose [periplasm]

202. D-glucose transport via ABC system, periplasmatic, EC 3.6.3.17
   ATP [cytosol] + D-glucose [periplasm] + H2O [cytosol] -> ADP [cytosol] + D-glucose [cytosol] + H+ [cytosol] + phosphate [cytosol]

203. D-glucose transport via PEP:Pyr PTS, periplasmatic
   D-glucose [periplasm] + Phosphoenolpyruvate [cytosol] -> D-Glucose 6-phosphate [cytosol] + Pyruvate [cytosol]

204. D-glucose transport in via proton symport, periplasmatic
   D-glucose [periplasm] + H+ [periplasm] -> D-glucose [cytosol] + H+ [cytosol]

205. L-glutamine diffusion extracellular to periplasm
   L-glutamine [extracellular space] <-> L-glutamine [periplasm]

206. L-glutamine transport via ABC system, periplasmatic, EC 3.6.3.21
   ATP [cytosol] + L-glutamine [periplasm] + H2O [cytosol] -> ADP [cytosol] + L-glutamine [cytosol] + H+ [cytosol] + phosphate [cytosol]

207. L-glutamate diffusion extracellular to periplasm
   L-glutamate [extracellular space] <-> L-glutamate [periplasm]

208. L-glutamate transport via ABC system, periplasmatic, EC 3.6.3.21
   ATP [cytosol] + L-glutamate [periplasm] + H2O [cytosol] -> ADP [cytosol] + L-glutamate [cytosol] + H+ [cytosol] + phosphate [cytosol]

209. L-glutamate transport via proton symport, reversible, periplasmatic
   L-glutamate [periplasm] + H+ [periplasm] <-> L-glutamate [cytosol] + H+ [cytosol]

210. Major Facilitator (Mfs) Tcdb:2.A.18.6.3, periplasmatic
   L-glutamate [periplasm] + Sodium [periplasm] -> L-glutamate [cytosol] + Sodium [cytosol]

211. Glycyl-L-asparagine diffusion extracellular to periplasm
   Glycyl-L-asparagine [extracellular space] <-> Glycyl-L-asparagine [periplasm]

212. Glycyl-L-asparagine transport via ABC system, periplasmatic
   ATP [cytosol] + Glycyl-L-asparagine [periplasm] + H2O [cytosol] -> ADP [cytosol] + Glycyl-L-asparagine [cytosol] + H+ [cytosol] + phosphate [cytosol]

213. Glycyl-L-aspartate diffusion extracellular to periplasm
   Glycyl-L-aspartate [extracellular space] <-> Glycyl-L-aspartate [periplasm]

214. Glycyl-L-aspartate transport via ABC system, periplasmatic
   ATP [cytosol] + Glycyl-L-aspartate [periplasm] + H2O [cytosol] -> ADP [cytosol] + Glycyl-L-aspartate [cytosol] + H+ [cytosol] + phosphate [cytosol]

215. glycine betaine diffusion extracellular to periplasm
   glycine betaine [extracellular space] <-> glycine betaine [periplasm]

216. Glycine betaine transport via ABC system, periplasmatic
   ATP [cytosol] + glycine betaine [periplasm] + H2O [cytosol] -> ADP [cytosol] + glycine betaine [cytosol] + H+ [cytosol] + phosphate [cytosol]

Subsystem: Transport, periplasmatic